# Sulfur cycle - Vibrio cholerae O1 MJ-1236
KEGG pathway vcj01320
Organism: Vibrio cholerae O1 MJ-1236 (Prokaryotes > Bacteria > other Gammaproteobacteria > Vibrio)
The steps and any description are KEGG's general ones. This genome's genes are matched to them by orthology.
Class: Pathway map

[Assimilatory sulfate reduction, sulfate => H2S (module M00176, complete in this genome)]
Step 1: Sulfate => Adenylyl sulfate. ATP + Sulfate <=> Diphosphate + Adenylyl sulfate (R00529, EC 2.7.7.4). Catalysed by sulfate adenylyltransferase subunit 1: VCD_001804; sulfate adenylyltransferase subunit 2: VCD_001803.
Step 2: Adenylyl sulfate => 3'-Phosphoadenylyl sulfate. ATP + Adenylyl sulfate <=> ADP + 3'-Phosphoadenylyl sulfate (R00509, EC 2.7.1.25). Catalysed by adenylylsulfate kinase: VCD_001805.
Step 3: 3'-Phosphoadenylyl sulfate => Sulfite. Thioredoxin + 3'-Phosphoadenylyl sulfate <=> Thioredoxin disulfide + Sulfite + Adenosine 3',5'-bisphosphate (R02021, EC 1.8.4.8). Catalysed by phosphoadenosine phosphosulfate reductase: VCD_001237.
Step 4: Sulfite => Hydrogen sulfide. Hydrogen sulfide + 3 NADP+ + 3 H2O <=> Sulfite + 3 NADPH + 3 H+ (R00858, EC 1.8.1.2). Catalysed by sulfite reductase (NADPH) flavoprotein alpha-component: VCD_001239; sulfite reductase (NADPH) hemoprotein beta-component: VCD_001238.

[Further reactions]
Hydrogen sulfide => L-Cysteine. O-Acetyl-L-serine + Hydrogen sulfide <=> L-Cysteine + Acetate (R00897, EC 2.5.1.47). Catalysed by cysteine synthase: VCD_003370.

[Modules complete in this genome]
Cysteine biosynthesis, serine => cysteine (M00021)
Assimilatory sulfate reduction, sulfate => H2S (M00176)
